One subsystem of EMBL GEMs Campylobacter ureolyticus RIGS 9880, a genome-scale metabolic model of Campylobacter ureolyticus RIGS 9880: 12 reactions and 10 genes.
The model file names no subsystems; reactions are grouped by the subsystem or pathway that their identifiers have in BiGG, VMH, KEGG or MetaCyc, so a group may be only a fragment of its pathway.

reaction | equation | compartment | EC | gene rule | PMID
Acetyl-CoA acyltransferase (hexadecanoyl-CoA), (r) | 3-Oxooctadecanoyl-CoA + CoA <=> Acetyl-CoA + Palmitoyl-CoA (n-C16:0CoA) | cytosol | - | - | -
Acetyl-CoA carboxylase | Acetyl-CoA + ATP + Bicarbonate => ADP + H+ + Malonyl-CoA + Phosphate | cytosol | 6.4.1.2 | CURT_RS01095 and accA and WP_050333537.1 and WP_050334213.1 | -
Malonyl-CoA-ACP transacylase | Acyl carrier protein + Malonyl-CoA <=> CoA + Malonyl-[acyl-carrier protein] | cytosol | 2.3.1.86 | WP_050334205.1 | -
Fatty acid biosynthesis (n-C14:0) | Acetoacetyl-ACP + 17 H+ + 5 Malonyl-[acyl-carrier protein] + 12 NADPH => 5 Acyl carrier protein + 5 CO2 + 6 H2O + Myristoyl-ACP (n-C14:0ACP) + 12 NADP+ | cytosol | - | WP_050333358.1 and WP_050333445.1 and WP_050333447.1 and WP_050335596.1 | -
Acetyl-CoA ACP transacylase | Acyl carrier protein + Acetyl-CoA <=> Acetyl-ACP + CoA | cytosol | 2.3.1.86 | WP_050333443.1 | -
Beta-ketoacyl-ACP synthase | Acetyl-ACP + H+ + Malonyl-[acyl-carrier protein] => Acyl carrier protein + Acetoacetyl-ACP + CO2 | cytosol | 2.3.1.86 | WP_050333443.1 or WP_050333447.1 | -
Fatty acid biosynthesis (n-C16:0) | Acetoacetyl-ACP + 20 H+ + 6 Malonyl-[acyl-carrier protein] + 14 NADPH => 6 Acyl carrier protein + 6 CO2 + 7 H2O + 14 NADP+ + Palmitoyl-ACP (n-C16:0ACP) | cytosol | - | WP_050333358.1 and WP_050333445.1 and WP_050333447.1 and WP_050335596.1 | -
Beta-ketoacyl-ACP synthase (2) | Acetyl-CoA + H+ + Malonyl-[acyl-carrier protein] => Acetoacetyl-ACP + CO2 + CoA | cytosol | 2.3.1.180 | WP_050333443.1 | -
Malonyl-ACP decarboxylase | H+ + Malonyl-[acyl-carrier protein] => Acetyl-ACP + CO2 | cytosol | 4.1.1.87 | WP_050333443.1 | -
3-cis-2-trans-enoyl-CoA isomerase | Octadecenoyl-CoA (n-C18:1CoA) <=> Trans-Octadec-2-enoyl-CoA | cytosol | 5.3.3.8 | - | -
3-hydroxyacyl-CoA dehydratase (3-hydroxyoctadecanoyl-CoA) | (S)-3-Hydroxyoctadecanoyl-CoA <=> H2O + Trans-Octadec-2-enoyl-CoA | cytosol | 4.2.1.134 | - | -
3-hydroxyacyl-CoA dehydrogenase (3-oxooctadecanoyl-CoA), peroxisomal | 3-Oxooctadecanoyl-CoA + H+ + NADH <=> (S)-3-Hydroxyoctadecanoyl-CoA + NAD+ | cytosol | 1.1.1.35 | - | -

Subsystem: Membrane Lipid Metabolism